SRR9275128.asm1 (Gibbons-Lab/2021_microbiome_course_data): Transport, Outer Membrane Porin
Organism: an organism or community that the file does not name
113 reactions and 6 genes.
The model file names no subsystems; reactions are grouped by the subsystem or pathway that their identifiers have in BiGG, VMH, KEGG or MetaCyc, so a group may be only a fragment of its pathway.

1. 23cAMP transport via diffusion (extracellular to periplasm)
   2',3'-Cyclic AMP [extracellular space] <=> 2',3'-Cyclic AMP [periplasm]
   MetaNetX MNXR94718

2. 23cCMP transport via diffusion (extracellular to periplasm)
   2',3'-Cyclic CMP [extracellular space] <=> 2',3'-Cyclic CMP [periplasm]
   MetaNetX MNXR94720

3. 23cGMP transport via diffusion (extracellular to periplasm)
   2',3'-Cyclic GMP [extracellular space] <=> 2',3'-Cyclic GMP [periplasm]
   MetaNetX MNXR94721

4. 23cUMP transport via diffusion (extracellular to periplasm)
   2',3'-Cyclic UMP [extracellular space] <=> 2',3'-Cyclic UMP [periplasm]
   MetaNetX MNXR94726

5. LalaDgluMdap (tripeptide) transport via diffusion (extracellular to periplasm)
   L-alanine-D-glutamate-meso-2,6-diaminoheptanedioate [extracellular space] <=> L-alanine-D-glutamate-meso-2,6-diaminoheptanedioate [periplasm]
   MetaNetX MNXR94971

6. LalaDgluMdapDala (pentapeptide) transport via diffusion (extracellular to periplasm)
   L-alanine-D-glutamate-meso-2,6-diaminoheptanedioate-D-alanine [extracellular space] <=> L-alanine-D-glutamate-meso-2,6-diaminoheptanedioate-D-alanine [periplasm]
   MetaNetX MNXR95051

7. Acetate transport via diffusion (extracellular to periplasm)
   Acetate [extracellular space] <=> Acetate [periplasm]
   Genes: k141_81_19
   Rhea 27814, 27815; MetaNetX MNXR95431

8. Adenine transport via diffusion (extracellular to periplasm)
   Adenine [extracellular space] <=> Adenine [periplasm]
   MetaNetX MNXR95445

9. D-alanyl-D-alanine (DalaDala) transport via diffusion (extracellular to periplasm)
   D-Alanyl-D-alanine [extracellular space] <=> D-Alanyl-D-alanine [periplasm]
   MetaNetX MNXR95679

10. L-alanine transport via diffusion (extracellular to periplasm)
   L-Alanine [extracellular space] <=> L-Alanine [periplasm]
   MetaNetX MNXR95706

11. GlcNAc-anhMurNAc transport via diffusion (extracellular to periplasm)
   N-Acetyl-D-glucosamine(anhydrous)N-Acetylmuramic acid [extracellular space] <=> N-Acetyl-D-glucosamine(anhydrous)N-Acetylmuramic acid [periplasm]
   MetaNetX MNXR95839

12. L-arginine transport via diffusion (extracellular to periplasm)
   L-Arginine [extracellular space] <=> L-Arginine [periplasm]
   Rhea 32143, 32144; MetaNetX MNXR95951

13. L-asparagine transport via diffusion (extracellular to periplasm)
   L-Asparagine [extracellular space] <=> L-Asparagine [periplasm]
   MetaNetX MNXR96069

14. Arsenite transport via diffusion (extracellular to periplasm)
   Arsenite [extracellular space] <=> Arsenite [periplasm]
   MetaNetX MNXR96073

15. Butyrate transport via diffusion (extracellular to periplasm)
   Butyrate (n-C4:0) [extracellular space] <=> Butyrate (n-C4:0) [periplasm]
   Genes: k141_81_19
   MetaNetX MNXR96352

16. Calcium (Ca+2) transport via diffusion (extracellular to periplasm), EC 3.6.3.8
   Calcium [extracellular space] <=> Calcium [periplasm]
   Genes: k141_81_19
   Rhea 29671, 29672; MetaNetX MNXR96436

17. Cadmium (Cd+2) transport via diffusion (extracellular to periplasm)
   Cadmium [extracellular space] <=> Cadmium [periplasm]
   Genes: k141_81_19
   Rhea 28707, 28708; MetaNetX MNXR96499

18. Choline transport via diffusion (extracellular to periplasm)
   Choline [extracellular space] <=> Choline [periplasm]
   Rhea 32751, 32752; MetaNetX MNXR96693

19. Cellobiose transport transport via diffusion extracellular to periplasm
   Cellobiose [extracellular space] <=> Cellobiose [periplasm]
   MetaNetX MNXR96760

20. Chloride (Cl-1) transport via diffusion (extracellular to periplasm)
   Chloride [extracellular space] <=> Chloride [periplasm]
   Genes: k141_81_19
   Rhea 29823, 29824; MetaNetX MNXR96797

21. Chloramphenicol transport via diffusion (extracellular to periplasm)
   Chloramphenicol [extracellular space] <=> Chloramphenicol [periplasm]
   Rhea 35287, 35288; MetaNetX MNXR96808

22. CO2 transport via diffusion (extracellular to periplasm)
   CO2 [extracellular space] <=> CO2 [periplasm]
   Genes: k141_81_19 (can also be spontaneous)
   MetaNetX MNXR96810

23. Cobalt (Co+2) transport via diffusion (extracellular to periplasm)
   Co2+ [extracellular space] <=> Co2+ [periplasm]
   Genes: k141_81_19
   Rhea 28578, 28579; MetaNetX MNXR96821

24. L-carnitine transport via diffusion (extracellular to periplasm)
   L-Carnitine [extracellular space] <=> L-Carnitine [periplasm]
   Rhea 34959, 34960; MetaNetX MNXR96906

25. Copper (Cu+2) transport via diffusion (extracellular to periplasm)
   Copper [extracellular space] <=> Copper [periplasm]
   Genes: k141_81_19
   Rhea 28703, 28704; MetaNetX MNXR96951

26. DAMP transport via diffusion (extracellular to periplasm)
   DAMP [extracellular space] <=> DAMP [periplasm]
   MetaNetX MNXR97136

27. D-arabinose transport via diffusion (extracellular to periplasm)
   D Arabinose [extracellular space] <=> D Arabinose [periplasm]
   MetaNetX MNXR95912

28. Decanoate transport via diffusion (extracellular to periplasm)
   Decanoate (n-C10:0) [extracellular space] <=> Decanoate (n-C10:0) [periplasm]
   MetaNetX MNXR97181

29. DCMP transport via diffusion (extracellular to periplasm)
   DCMP [extracellular space] <=> DCMP [periplasm]
   MetaNetX MNXR97186

30. DGMP transport via diffusion (extracellular to periplasm)
   DGMP [extracellular space] <=> DGMP [periplasm]
   MetaNetX MNXR97322

31. DIMP transport via diffusion (extracellular to periplasm)
   DIMP C10H12N4O7P [extracellular space] <=> DIMP C10H12N4O7P [periplasm]
   MetaNetX MNXR97463

32. Doxorubicin transport via diffusion (extracellular to periplasm)
   Doxorubicin [extracellular space] <=> Doxorubicin [periplasm]
   Rhea 35079, 35080; MetaNetX MNXR97760

33. Deoxyribose transport via diffusion extracellular to periplasm
   Deoxyribose [extracellular space] <=> Deoxyribose [periplasm]
   MetaNetX MNXR97783

34. DTMP transport via diffusion (extracellular to periplasm)
   DTMP [extracellular space] <=> DTMP [periplasm]
   MetaNetX MNXR97806

35. DUMP transport via diffusion (extracellular to periplasm)
   DUMP [extracellular space] <=> DUMP [periplasm]
   MetaNetX MNXR97813

36. D-lactate transport via diffusion (extracellular to periplasm)
   D-Lactate [extracellular space] <=> D-Lactate [periplasm]
   MetaNetX MNXR97840

37. Ethanol transport via diffusion (extracellular to periplasm)
   Ethanol [extracellular space] <=> Ethanol [periplasm]
   Genes: k141_81_19
   Rhea 35267, 35268; MetaNetX MNXR97980

38. Iron (II) transport via diffusion (extracellular to periplasm)
   Fe2+ [extracellular space] <=> Fe2+ [periplasm]
   Genes: k141_28_15 or k141_81_19
   Rhea 28486, 28487; MetaNetX MNXR99505

39. Iron (III) transport via diffusion (extracellular to periplasm)
   Iron (Fe3+) [extracellular space] <=> Iron (Fe3+) [periplasm]
   Genes: k141_81_19
   Rhea 34971, 34972; MetaNetX MNXR99522

40. Formate transport via diffusion (extracellular to periplasm)
   Formate [extracellular space] <=> Formate [periplasm]
   Genes: k141_81_19
   Rhea 29679, 29680; MetaNetX MNXR99620

41. D-fructose transport via diffusion (extracellular to periplasm)
   D-Fructose [extracellular space] <=> D-Fructose [periplasm]
   MetaNetX MNXR99663

42. L-fucose transport via diffusion (extracellular to periplasm)
   L-Fucose [extracellular space] <=> L-Fucose [periplasm]
   MetaNetX MNXR99704

43. Fusidic acid transport via diffusion (extracellular to periplasm)
   Fusidic acid [extracellular space] <=> Fusidic acid [periplasm]
   Rhea 35103, 35104; MetaNetX MNXR99717

44. Glycerophoglycerol transport via diffusion (extracellular to periplasm)
   Glycerophosphoglycerol [extracellular space] <=> Glycerophosphoglycerol [periplasm]
   MetaNetX MNXR99886

45. Beta D-galactose transport via diffusion (extracellular to periplasm)
   Beta D-Galactose [extracellular space] <=> Beta D-Galactose [periplasm]
   MetaNetX MNXR99953

46. D-galactarte transport via diffusion (extracellular to periplasm)
   D-Galactarate [extracellular space] <=> D-Galactarate [periplasm]
   Rhea 28478, 28479; MetaNetX MNXR99963

47. D-galacturonate transport via diffusion (extracellular to periplasm)
   D-Galacturonate [extracellular space] <=> D-Galacturonate [periplasm]
   Genes: k141_81_19
   MetaNetX MNXR100021

48. D-glucuronat transport via diffusion (extracellular to periplasm)
   D-Glucuronate [extracellular space] <=> D-Glucuronate [periplasm]
   Genes: k141_81_19
   MetaNetX MNXR100235

49. L-glutamine transport via diffusion (extracellular to periplasm)
   L-Glutamine [extracellular space] <=> L-Glutamine [periplasm]
   MetaNetX MNXR100259

50. L-glutamate transport via diffusion (extracellular to periplasm)
   L-Glutamate [extracellular space] <=> L-Glutamate [periplasm]
   MetaNetX MNXR100301

51. Glycine betaine transport via diffusion (extracellular to periplasm)
   Glycine betaine [extracellular space] <=> Glycine betaine [periplasm]
   Rhea 28943, 28944; MetaNetX MNXR100317

52. Glycolate transport via diffusion (extracellular to periplasm)
   Glycolate [extracellular space] <=> Glycolate [periplasm]
   Rhea 29447, 29448; MetaNetX MNXR100333

53. Glycerol transport via diffusion (extracellular to periplasm)
   Glycerol [extracellular space] <=> Glycerol [periplasm]
   Genes: k141_81_19
   Rhea 29675, 29676; MetaNetX MNXR100343

54. Hydrogen peroxide transport via diffusion (external)
   Hydrogen peroxide [extracellular space] <=> Hydrogen peroxide [periplasm]
   Genes: none (spontaneous)
   MetaNetX MNXR98640

55. H2O transport via diffusion (extracellular to periplasm)
   H2O [extracellular space] <=> H2O [periplasm]
   Genes: k141_81_19 (can also be spontaneous)
   Rhea 29667, 29668; MetaNetX MNXR98641

56. H2s transport via diffusion (extracellular to periplasm)
   Hydrogen sulfide [extracellular space] <=> Hydrogen sulfide [periplasm]
   MetaNetX MNXR100494

57. Hydrogen transport via diffusion (extracellular to periplasm)
   Hydrogen [extracellular space] <=> Hydrogen [periplasm]
   Genes: k141_81_19 or (k141_39_101 and k141_39_99)
   MetaNetX MNXR100495

58. L-histidine transport via diffusion (extracellular to periplasm)
   L-Histidine [extracellular space] <=> L-Histidine [periplasm]
   MetaNetX MNXR100649

59. Hexanoate transport via diffusion (extracellular to periplasm)
   Hexanoate (n-C6:0) [extracellular space] <=> Hexanoate (n-C6:0) [periplasm]
   MetaNetX MNXR100750

60. Hypoxanthine transport via diffusion (extracellular to periplasm)
   Hypoxanthine [extracellular space] <=> Hypoxanthine [periplasm]
   Genes: k141_81_19
   MetaNetX MNXR100749

61. Proton transport via diffusion (extracellular to periplasm)
   H+ [extracellular space] <=> H+ [periplasm]
   Genes: k141_81_19
   Rhea 34979, 34980; MetaNetX MNXR100765

62. L-isoleucine transport via diffusion (extracellular to periplasm)
   L-Isoleucine [extracellular space] <=> L-Isoleucine [periplasm]
   Genes: k141_81_19
   MetaNetX MNXR100824

63. IMP transport via diffusion (extracellular to periplasm)
   IMP [extracellular space] <=> IMP [periplasm]
   MetaNetX MNXR100831

64. Indole transport via diffusion (extracellular to periplasm)
   Indole [extracellular space] <=> Indole [periplasm]
   MetaNetX MNXR100836

65. Potassium transport via diffusion (extracellular to periplasm)
   Potassium [extracellular space] <=> Potassium [periplasm]
   Genes: k141_81_19
   Rhea 29463, 29464; MetaNetX MNXR100950

66. L-alanyl-D-glutamate transport via diffusion (extracellular to periplasm)
   L-alanine-D-glutamate [extracellular space] <=> L-alanine-D-glutamate [periplasm]
   Rhea 35127, 35128; MetaNetX MNXR101003

67. L-alanyl-L-glutamate transport via diffusion (extracellular to periplasm)
   L-alanine-L-glutamate [extracellular space] <=> L-alanine-L-glutamate [periplasm]
   Rhea 35135, 35136; MetaNetX MNXR101005

68. L-leucine transport via diffusion (extracellular to periplasm)
   L-Leucine [extracellular space] <=> L-Leucine [periplasm]
   Genes: k141_81_19
   MetaNetX MNXR101057

69. L-lysine transport via diffusion (extracellular to periplasm)
   L-Lysine [extracellular space] <=> L-Lysine [periplasm]
   Genes: k141_81_19
   MetaNetX MNXR101269

70. L-Lyxose transport via diffusion (extracellular to periplasm)
   L-Lyxose [extracellular space] <=> L-Lyxose [periplasm]
   MetaNetX MNXR101272

71. L-lactate transport via diffusion (extracellular to periplasm)
   L-Lactate [extracellular space] <=> L-Lactate [periplasm]
   Rhea 34987, 34988; MetaNetX MNXR100999

72. D-mannose transport via diffusion (extracellular to periplasm)
   D-Mannose [extracellular space] <=> D-Mannose [periplasm]
   MetaNetX MNXR101402

73. Methanol transport via diffusion (extracellular to periplasm)
   Methanol [extracellular space] <=> Methanol [periplasm]
   Genes: k141_81_19 (can also be spontaneous)
   Rhea 34871, 34872; MetaNetX MNXR101464

74. L-methionine transport via diffusion (extracellular to periplasm)
   L-Methionine [extracellular space] <=> L-Methionine [periplasm]
   MetaNetX MNXR101493

75. Magnesium (Mg+2) transport via diffusion (extracellular to periplasm)
   Magnesium [extracellular space] <=> Magnesium [periplasm]
   Genes: k141_37_131 or k141_81_19
   Rhea 29827, 29828; MetaNetX MNXR101507

76. Manganese (Mn+2) transport via diffusion (extracellular to periplasm)
   Manganese [extracellular space] <=> Manganese [periplasm]
   Genes: k141_81_19
   Rhea 28699, 28700; MetaNetX MNXR101670

77. Molybdate transport via diffusion (extracellular to periplasm)
   Molybdate [extracellular space] <=> Molybdate [periplasm]
   Genes: k141_81_19
   Rhea 34907, 34908; MetaNetX MNXR101690

78. Methanesulfonate transport via diffusion (extracellular to periplasm)
   Methanesulfonate [extracellular space] <=> Methanesulfonate [periplasm]
   Genes: k141_81_19
   MetaNetX MNXR101742

79. Sodium transport via diffusion (extracellular to periplasm)
   Sodium [extracellular space] <=> Sodium [periplasm]
   Genes: k141_81_19
   Rhea 34963, 34964; MetaNetX MNXR101804

80. Ammonia transport via diffusion (extracellular to periplasm)
   Ammonium [extracellular space] <=> Ammonium [periplasm]
   Genes: k141_81_19 (can also be spontaneous)
   Rhea 28747, 28748; MetaNetX MNXR101950

81. Nickel transport via diffusion (extracellular to periplasm)
   Nickel [extracellular space] <=> Nickel [periplasm]
   Genes: k141_81_19
   Rhea 29831, 29832; MetaNetX MNXR101958

82. Nitrite transport via diffusion (extracellular to periplasm)
   Nitrite [extracellular space] <=> Nitrite [periplasm]
   Genes: k141_81_19
   Rhea 28983, 28984; MetaNetX MNXR101912

83. Nitrate transport via diffusion (extracellular to periplasm)
   Nitrate [extracellular space] <=> Nitrate [periplasm]
   Genes: k141_81_19
   Rhea 34923, 34924; MetaNetX MNXR101992

84. Oxygen transport via diffusion (extracellular to periplasm)
   O2 [extracellular space] <=> O2 [periplasm]
   Genes: none (spontaneous)
   MetaNetX MNXR102090

85. Octanoate transport via diffusion (extracellular to periplasm)
   Octanoate (n-C8:0) [extracellular space] <=> Octanoate (n-C8:0) [periplasm]
   Rhea 29759, 29760; MetaNetX MNXR99126

86. Ornithine transport via diffusion (extracellular to periplasm)
   Ornithine [extracellular space] <=> Ornithine [periplasm]
   MetaNetX MNXR102223

87. Phenethylacetaldehyde transport via diffusion (extracellular to periplasm)
   Phenylacetaldehyde [extracellular space] <=> Phenylacetaldehyde [periplasm]
   MetaNetX MNXR102312

88. Phenethylamine transport via diffusion (extracellular to periplasm)
   Phenethylamine [extracellular space] <=> Phenethylamine [periplasm]
   Rhea 29743, 29744; MetaNetX MNXR102462

89. Phosphate transport via diffusion (extracellular to periplasm)
   Phosphate [extracellular space] <=> Phosphate [periplasm]
   Genes: k141_81_19
   Rhea 32823, 32824; MetaNetX MNXR102871

90. Propionate transport via diffusion
   Propionate (n-C3:0) [extracellular space] <=> Propionate (n-C3:0) [periplasm]
   Genes: k141_81_19
   MetaNetX MNXR103094

91. L-Prolinylglycine transport via diffusion (extracellular to periplasm)
   L-Prolinylglycine [extracellular space] <=> L-Prolinylglycine [periplasm]
   MetaNetX MNXR103191

92. L-proline transport via diffusion (extracellular to periplasm)
   L-Proline [extracellular space] <=> L-Proline [periplasm]
   MetaNetX MNXR103213

93. Pyruvate transport via diffusion (extracellular to periplasm)
   Pyruvate [extracellular space] <=> Pyruvate [periplasm]
   Genes: k141_81_19
   MetaNetX MNXR103384

94. Ribose transport via diffusion (extracellular to periplasm)
   D-Ribose [extracellular space] <=> D-Ribose [periplasm]
   MetaNetX MNXR104036

95. L-rhamnose transport via diffusion (extracellular to periplasm)
   L-Rhamnose [extracellular space] <=> L-Rhamnose [periplasm]
   Rhea 34995, 34996; MetaNetX MNXR104042

96. Selenate transport via diffusion (extracellular to periplasm)
   Selenate [extracellular space] <=> Selenate [periplasm]
   Rhea 34887, 34888; MetaNetX MNXR104327

97. L-serine transport via diffusion (extracellular to periplasm)
   L-Serine [extracellular space] <=> L-Serine [periplasm]
   Rhea 35031, 35032; MetaNetX MNXR104354

98. Selenite transport via diffusion (extracellular to periplasm)
   Selenite [extracellular space] <=> Selenite [periplasm]
   Rhea 34891, 34892; MetaNetX MNXR104325

99. Sulfite transport via diffusion (extracellular to periplasm)
   Sulfite [extracellular space] <=> Sulfite [periplasm]
   Genes: k141_81_19
   MetaNetX MNXR104460

100. Sulfate transport via diffusion (extracellular to periplasm)
   Sulfate [extracellular space] <=> Sulfate [periplasm]
   Genes: k141_81_19 or k141_84_22
   Rhea 34983, 34984; MetaNetX MNXR104469

101. Sucrose transport transport via diffusion (extracellular to periplasm)
   Sucrose [extracellular space] <=> Sucrose [periplasm]
   MetaNetX MNXR104641

102. Taurine transport via diffusion (extracellular to periplasm)
   Taurine [extracellular space] <=> Taurine [periplasm]
   Genes: k141_81_19
   MetaNetX MNXR104733

103. L-threonine transport via diffusion (extracellular to periplasm)
   L-Threonine [extracellular space] <=> L-Threonine [periplasm]
   Rhea 35019, 35020; MetaNetX MNXR104852

104. Trehalose transport via diffusion (extracellular to periplasm)
   Trehalose [extracellular space] <=> Trehalose [periplasm]
   Rhea 17629, 17630; MetaNetX MNXR104933

105. Thiosulfate transport via diffusion (extracellular to periplasm)
   Thiosulfate [extracellular space] <=> Thiosulfate [periplasm]
   Genes: k141_81_19
   Rhea 32807, 32808; MetaNetX MNXR104966

106. Tetracycline transport via diffusion (extracellular to periplasm)
   Tetracycline [extracellular space] <=> Tetracycline [periplasm]
   Rhea 35239, 35240; MetaNetX MNXR104976

107. UDP-N-acetyl-D-glucosamine transport via diffusion (extracellular to periplasm)
   UDP-N-acetyl-D-glucosamine [extracellular space] <=> UDP-N-acetyl-D-glucosamine [periplasm]
   MetaNetX MNXR105021

108. Uric acid transport
   Urate [extracellular space] <=> Urate [periplasm]

109. Uracil transport via diffusion (extracellular to periplasm)
   Uracil [extracellular space] <=> Uracil [periplasm]
   Rhea 27318, 27319; MetaNetX MNXR105147

110. L-valine transport via diffusion (extracellular to periplasm)
   L-Valine [extracellular space] <=> L-Valine [periplasm]
   Genes: k141_81_19
   Rhea 29703, 29704; MetaNetX MNXR105190

111. XMP transport via diffusion (extracellular to periplasm)
   Xanthosine 5'-phosphate [extracellular space] <=> Xanthosine 5'-phosphate [periplasm]
   MetaNetX MNXR105231

112. D-xylose transport via diffusion (extracellular to periplasm)
   D-Xylose [extracellular space] <=> D-Xylose [periplasm]
   MetaNetX MNXR105270

113. Zinc (Zn+2) transport via diffusion (extracellular to periplasm)
   Zinc [extracellular space] <=> Zinc [periplasm]
   Genes: k141_81_19
   Rhea 29351, 29352; MetaNetX MNXR105280